Pathway: Biosynthesis of secondary metabolites - Escherichia coli O157:H7 Sakai (EHEC) (part 1 of 3)
KEGG pathway ecs01110
Organism: Escherichia coli O157:H7 Sakai (EHEC) (Prokaryotes > Bacteria > Enterobacteria > Escherichia)
Genes are placed on KEGG's reference pathway by orthology. The organism may not use every step.
Class: Pathway map

Heme biosynthesis, plants and bacteria, glutamate => heme (module M00121, complete in this genome)
(1) L-Glutamate <=> L-Glutamyl-tRNA(Glu). tRNA(Glu) + L-Glutamate + ATP <=> L-Glutamyl-tRNA(Glu) + Diphosphate + AMP (R05578, EC 6.1.1.17). Catalysed by glutamyl-tRNA synthetase: gltX (ECs_3278).
(2) L-Glutamyl-tRNA(Glu) <=> (S)-4-Amino-5-oxopentanoate. L-Glutamyl-tRNA(Glu) + NADPH + H+ <=> (S)-4-Amino-5-oxopentanoate + tRNA(Glu) + NADP+ (R04109, EC 1.2.1.70). Catalysed by glutamyl-tRNA reductase: hemA (ECs_1715).
(3) (S)-4-Amino-5-oxopentanoate <=> 5-Aminolevulinate. 5-Aminolevulinate <=> (S)-4-Amino-5-oxopentanoate (R02272, EC 5.4.3.8). Catalysed by glutamate-1-semialdehyde 2,1-aminomutase: hemL (ECs_0158).
(4) 5-Aminolevulinate <=> Porphobilinogen. 2 5-Aminolevulinate <=> Porphobilinogen + 2 H2O (R00036, EC 4.2.1.24). Catalysed by porphobilinogen synthase: hemB (ECs_0423).
(5) Porphobilinogen <=> Hydroxymethylbilane. 4 Porphobilinogen + H2O <=> Hydroxymethylbilane + 4 Ammonia (R00084, EC 2.5.1.61). Catalysed by hydroxymethylbilane synthase: hemC (ECs_4735).
(6) Hydroxymethylbilane <=> Uroporphyrinogen III. Hydroxymethylbilane <=> Uroporphyrinogen III + H2O (R03165, EC 4.2.1.75). Catalysed by uroporphyrinogen-III synthase: hemD (ECs_4734).
(7) Uroporphyrinogen III <=> Coproporphyrinogen III. Uroporphyrinogen III <=> Coproporphyrinogen III + 4 CO2 (R03197, EC 4.1.1.37). Catalysed by uroporphyrinogen decarboxylase: hemE (ECs_4920).
(8) Coproporphyrinogen III <=> Protoporphyrinogen IX. Coproporphyrinogen III + Oxygen <=> Protoporphyrinogen IX + 2 CO2 + 2 H2O (R03220, EC 1.3.3.3). Catalysed by coproporphyrinogen III oxidase: hemF (ECs_3307). Alternatively: Coproporphyrinogen III + 2 S-Adenosyl-L-methionine <=> Protoporphyrinogen IX + 2 CO2 + 2 L-Methionine + 2 5'-Deoxyadenosine (R06895, EC 1.3.98.3). Catalysed by oxygen-independent coproporphyrinogen III oxidase: hemN (ECs_4789).
(9) Protoporphyrinogen IX <=> Protoporphyrin. Protoporphyrinogen IX + 3 Quinone <=> Protoporphyrin + 3 Hydroquinone (R09489, EC 1.3.5.3). Catalysed by menaquinone-dependent protoporphyrinogen oxidase: hemG (ECs_4778).
(10) Protoporphyrin <=> Heme. Protoporphyrin + Fe2+ <=> Heme + 2 H+ (R00310, EC 4.98.1.1). Catalysed by protoporphyrin/coproporphyrin ferrochelatase: hemH (ECs_0528).

Valine/isoleucine biosynthesis, pyruvate => valine / 2-oxobutanoate => isoleucine (module M00019, complete in this genome)
(1) Pyruvate <=> (S)-2-Acetolactate. (S)-2-Acetolactate + CO2 <=> 2 Pyruvate (R00226, EC 2.2.1.6). Catalysed by acetolactate synthase I/II/III large subunit: ilvI (ECs_0081), ilvB (ECs_4612), ilvG (ECs_4702); acetolactate synthase I/III small subunit: ilvH (ECs_0082), ilvN (ECs_4611); acetolactate synthase II small subunit: ilvM (ECs_4703).
(2) (S)-2-Acetolactate <=> 3-Hydroxy-3-methyl-2-oxobutanoic acid (R05071, EC 1.1.1.86). Catalysed by ketol-acid reductoisomerase: ilvC (ECs_4708).
(3) 3-Hydroxy-3-methyl-2-oxobutanoic acid <=> (R)-2,3-Dihydroxy-3-methylbutanoate. (R)-2,3-Dihydroxy-3-methylbutanoate + NADP+ <=> 3-Hydroxy-3-methyl-2-oxobutanoic acid + NADPH + H+ (R04440, EC 1.1.1.86). Catalysed by ketol-acid reductoisomerase: ilvC.
  Alternative to steps 2-3: (S)-2-Acetolactate => (R)-2,3-Dihydroxy-3-methylbutanoate. (R)-2,3-Dihydroxy-3-methylbutanoate + NADP+ <=> (S)-2-Acetolactate + NADPH + H+ (R04439, EC 1.1.1.86). Catalysed by ketol-acid reductoisomerase: ilvC.
(4) (R)-2,3-Dihydroxy-3-methylbutanoate <=> 3-Methyl-2-oxobutanoic acid. (R)-2,3-Dihydroxy-3-methylbutanoate <=> 3-Methyl-2-oxobutanoic acid + H2O (R04441, EC 4.2.1.9). Catalysed by dihydroxy-acid dehydratase: ilvD (ECs_4705).
(5) 3-Methyl-2-oxobutanoic acid <=> L-Valine. L-Valine + 2-Oxoglutarate <=> 3-Methyl-2-oxobutanoic acid + L-Glutamate (R01214, EC 2.6.1.42). Catalysed by branched-chain amino acid aminotransferase: ilvE (ECs_4704).
(6) New starting compound: 2-Oxobutanoate <=> (S)-2-Aceto-2-hydroxybutanoate. Pyruvate + 2-Oxobutanoate <=> (S)-2-Aceto-2-hydroxybutanoate + CO2 (R08648, EC 2.2.1.6). Catalysed by acetolactate synthase I/II/III large subunit: ilvI, ilvB, ilvG; acetolactate synthase I/III small subunit: ilvH, ilvN; acetolactate synthase II small subunit: ilvM.
(7) (S)-2-Aceto-2-hydroxybutanoate <=> (R)-3-Hydroxy-3-methyl-2-oxopentanoate (R05069, EC 1.1.1.86). Catalysed by ketol-acid reductoisomerase: ilvC.
(8) (R)-3-Hydroxy-3-methyl-2-oxopentanoate <=> (R)-2,3-Dihydroxy-3-methylpentanoate. (R)-2,3-Dihydroxy-3-methylpentanoate + NADP+ <=> (R)-3-Hydroxy-3-methyl-2-oxopentanoate + NADPH + H+ (R05068, EC 1.1.1.86). Catalysed by ketol-acid reductoisomerase: ilvC.
(9) (R)-2,3-Dihydroxy-3-methylpentanoate <=> (S)-3-Methyl-2-oxopentanoic acid. (R)-2,3-Dihydroxy-3-methylpentanoate <=> (S)-3-Methyl-2-oxopentanoic acid + H2O (R05070, EC 4.2.1.9). Catalysed by dihydroxy-acid dehydratase: ilvD.
(10) (S)-3-Methyl-2-oxopentanoic acid <=> L-Isoleucine. L-Isoleucine + 2-Oxoglutarate <=> (S)-3-Methyl-2-oxopentanoic acid + L-Glutamate (R02199, EC 2.6.1.42). Catalysed by branched-chain amino acid aminotransferase: ilvE.

Histidine biosynthesis, PRPP => histidine (module M00026, complete in this genome)
(1) 5-Phospho-alpha-D-ribose 1-diphosphate <=> 1-(5-Phospho-D-ribosyl)-ATP. 1-(5-Phospho-D-ribosyl)-ATP + Diphosphate <=> ATP + 5-Phospho-alpha-D-ribose 1-diphosphate (R01071, EC 2.4.2.17). Catalysed by ATP phosphoribosyltransferase: hisG (ECs_2820).
(2) 1-(5-Phospho-D-ribosyl)-ATP <=> Phosphoribosyl-AMP. 1-(5-Phospho-D-ribosyl)-ATP + H2O <=> Phosphoribosyl-AMP + Diphosphate (R04035, EC 3.6.1.31). Catalysed by phosphoribosyl-AMP cyclohydrolase / phosphoribosyl-ATP pyrophosphohydrolase: hisI (ECs_2827).
(3) Phosphoribosyl-AMP <=> 5-(5-Phospho-D-ribosylaminoformimino)-1-(5-phosphoribosyl)-imidazole-4-carboxamide. Phosphoribosyl-AMP + H2O <=> 5-(5-Phospho-D-ribosylaminoformimino)-1-(5-phosphoribosyl)-imidazole-4-carboxamide (R04037, EC 3.5.4.19). Catalysed by phosphoribosyl-AMP cyclohydrolase / phosphoribosyl-ATP pyrophosphohydrolase: hisI.
(4) 5-(5-Phospho-D-ribosylaminoformimino)-1-(5-phosphoribosyl)-imidazole-4-carboxamide <=> N-(5'-Phospho-D-1'-ribulosylformimino)-5-amino-1-(5''-phospho-D-ribosyl)-4-imidazolecarboxamide (R04640, EC 5.3.1.16). Catalysed by phosphoribosylformimino-5-aminoimidazole carboxamide ribotide isomerase: hisA (ECs_2825).
(5) N-(5'-Phospho-D-1'-ribulosylformimino)-5-amino-1-(5''-phospho-D-ribosyl)-4-imidazolecarboxamide <=> D-erythro-1-(Imidazol-4-yl)glycerol 3-phosphate. N-(5'-Phospho-D-1'-ribulosylformimino)-5-amino-1-(5''-phospho-D-ribosyl)-4-imidazolecarboxamide + L-Glutamine <=> D-erythro-1-(Imidazol-4-yl)glycerol 3-phosphate + 1-(5'-Phosphoribosyl)-5-amino-4-imidazolecarboxamide + L-Glutamate (R04558, EC 4.3.2.10). Catalysed by imidazole glycerol-phosphate synthase subunit HisF: hisF (ECs_2826); imidazole glycerol-phosphate synthase subunit HisH: hisH (ECs_2824).
(6) D-erythro-1-(Imidazol-4-yl)glycerol 3-phosphate <=> 3-(Imidazol-4-yl)-2-oxopropyl phosphate. D-erythro-1-(Imidazol-4-yl)glycerol 3-phosphate <=> 3-(Imidazol-4-yl)-2-oxopropyl phosphate + H2O (R03457, EC 4.2.1.19). Catalysed by imidazoleglycerol-phosphate dehydratase / histidinol-phosphatase: hisB (ECs_2823).
(7) 3-(Imidazol-4-yl)-2-oxopropyl phosphate <=> L-Histidinol phosphate. L-Histidinol phosphate + 2-Oxoglutarate <=> 3-(Imidazol-4-yl)-2-oxopropyl phosphate + L-Glutamate (R03243, EC 2.6.1.9). Catalysed by histidinol-phosphate aminotransferase: hisC (ECs_2822).
(8) L-Histidinol phosphate <=> L-Histidinol. L-Histidinol phosphate + H2O <=> L-Histidinol + Orthophosphate (R03013, EC 3.1.3.15). Catalysed by imidazoleglycerol-phosphate dehydratase / histidinol-phosphatase: hisB.
(9) L-Histidinol <=> L-Histidinal. L-Histidinol + NAD+ <=> L-Histidinal + NADH + H+ (R03012, EC 1.1.1.23). Catalysed by histidinol dehydrogenase: hisD (ECs_2821).
(10) L-Histidinal <=> L-Histidine. L-Histidinal + H2O + NAD+ <=> L-Histidine + NADH + H+ (R01163, EC 1.1.1.23). Catalysed by histidinol dehydrogenase: hisD.

Riboflavin biosynthesis, plants and bacteria, GTP => riboflavin/FMN/FAD (module M00125, complete in this genome)
(1) GTP <=> 2,5-Diamino-6-(5-phospho-D-ribosylamino)pyrimidin-4(3H)-one. GTP + 4 H2O <=> Formate + 2,5-Diamino-6-(5-phospho-D-ribosylamino)pyrimidin-4(3H)-one + 2 Orthophosphate (R00425, EC 3.5.4.25). Catalysed by GTP cyclohydrolase II: ribA (ECs_1850).
(2) 2,5-Diamino-6-(5-phospho-D-ribosylamino)pyrimidin-4(3H)-one <=> 5-Amino-6-(5'-phosphoribosylamino)uracil. 2,5-Diamino-6-(5-phospho-D-ribosylamino)pyrimidin-4(3H)-one + H2O <=> 5-Amino-6-(5'-phosphoribosylamino)uracil + Ammonia (R03459, EC 3.5.4.26). Catalysed by diaminohydroxyphosphoribosylaminopyrimidine deaminase / 5-amino-6-(5-phosphoribosylamino)uracil reductase: ribD (ECs_0467).
(3) 5-Amino-6-(5'-phosphoribosylamino)uracil <=> 5-Amino-6-(5'-phospho-D-ribitylamino)uracil. 5-Amino-6-(5'-phospho-D-ribitylamino)uracil + NADP+ <=> 5-Amino-6-(5'-phosphoribosylamino)uracil + NADPH + H+ (R03458, EC 1.1.1.193). Catalysed by diaminohydroxyphosphoribosylaminopyrimidine deaminase / 5-amino-6-(5-phosphoribosylamino)uracil reductase: ribD.
(4) 5-Amino-6-(5'-phospho-D-ribitylamino)uracil <=> 5-Amino-6-(1-D-ribitylamino)uracil. 5-Amino-6-(5'-phospho-D-ribitylamino)uracil + H2O <=> 5-Amino-6-(1-D-ribitylamino)uracil + Orthophosphate (R07280, EC 3.1.3.104). Catalysed by FMN hydrolase / 5-amino-6-(5-phospho-D-ribitylamino)uracil phosphatase: ybjI (ECs_0924); FMN hydrolase / 5-amino-6-(5-phospho-D-ribitylamino)uracil phosphatase: yigB (ECs_4742).
(5) New starting compound: D-Ribulose 5-phosphate <=> L-3,4-Dihydroxybutan-2-one 4-phosphate. D-Ribulose 5-phosphate <=> L-3,4-Dihydroxybutan-2-one 4-phosphate + Formate (R07281, EC 4.1.99.12). Catalysed by 3,4-dihydroxy 2-butanone 4-phosphate synthase: ribB (ECs_3929).
(6) 5-Amino-6-(1-D-ribitylamino)uracil + L-3,4-Dihydroxybutan-2-one 4-phosphate <=> 6,7-Dimethyl-8-(D-ribityl)lumazine. 5-Amino-6-(1-D-ribitylamino)uracil + L-3,4-Dihydroxybutan-2-one 4-phosphate <=> 6,7-Dimethyl-8-(D-ribityl)lumazine + 2 H2O + Orthophosphate (R04457, EC 2.5.1.78). Catalysed by 6,7-dimethyl-8-ribityllumazine synthase: ribE (ECs_0468).
(7) 6,7-Dimethyl-8-(D-ribityl)lumazine <=> Riboflavin. 2 6,7-Dimethyl-8-(D-ribityl)lumazine <=> Riboflavin + 5-Amino-6-(1-D-ribitylamino)uracil (R00066, EC 2.5.1.9). Catalysed by riboflavin synthase: ribC (ECs_2371).
(8) Riboflavin <=> FMN. ATP + Riboflavin <=> ADP + FMN (R00549, EC 2.7.1.26). Catalysed by riboflavin kinase / FMN adenylyltransferase: ribF (ECs_0028).
(9) FMN <=> FAD. ATP + FMN <=> Diphosphate + FAD (R00161, EC 2.7.7.2). Catalysed by riboflavin kinase / FMN adenylyltransferase: ribF.

Menaquinone biosynthesis, chorismate (+ polyprenyl-PP) => menaquinol (module M00116, complete in this genome)
(1) Chorismate <=> Isochorismate (R01717, EC 5.4.4.2). Catalysed by isochorismate synthase: entC (ECs_0632); menaquinone-specific isochorismate synthase: menF (ECs_3153).
(2) Isochorismate <=> 2-Succinyl-5-enolpyruvyl-6-hydroxy-3-cyclohexene-1-carboxylate. Isochorismate + 2-Oxoglutarate <=> 2-Succinyl-5-enolpyruvyl-6-hydroxy-3-cyclohexene-1-carboxylate + CO2 (R08165, EC 2.2.1.9). Catalysed by 2-succinyl-5-enolpyruvyl-6-hydroxy-3-cyclohexene-1-carboxylate synthase: menD (ECs_3152).
(3) 2-Succinyl-5-enolpyruvyl-6-hydroxy-3-cyclohexene-1-carboxylate <=> (1R,6R)-6-Hydroxy-2-succinylcyclohexa-2,4-diene-1-carboxylate. 2-Succinyl-5-enolpyruvyl-6-hydroxy-3-cyclohexene-1-carboxylate <=> (1R,6R)-6-Hydroxy-2-succinylcyclohexa-2,4-diene-1-carboxylate + Pyruvate (R08166, EC 4.2.99.20). Catalysed by 2-succinyl-6-hydroxy-2,4-cyclohexadiene-1-carboxylate synthase: menH (ECs_3151).
(4) (1R,6R)-6-Hydroxy-2-succinylcyclohexa-2,4-diene-1-carboxylate <=> 2-Succinylbenzoate. 2-Succinylbenzoate + H2O <=> (1R,6R)-6-Hydroxy-2-succinylcyclohexa-2,4-diene-1-carboxylate (R04031, EC 4.2.1.113). Catalysed by o-succinylbenzoate synthase: menC (ECs_3149).
(5) 2-Succinylbenzoate <=> 2-Succinylbenzoyl-CoA. ATP + 2-Succinylbenzoate + CoA <=> AMP + Diphosphate + 2-Succinylbenzoyl-CoA (R04030, EC 6.2.1.26). Catalysed by o-succinylbenzoate---CoA ligase: menE (ECs_3148).
(6) 2-Succinylbenzoyl-CoA <=> 1,4-Dihydroxy-2-naphthoyl-CoA. 2-Succinylbenzoyl-CoA <=> 1,4-Dihydroxy-2-naphthoyl-CoA + H2O (R07263, EC 4.1.3.36). Catalysed by naphthoate synthase: menB (ECs_3150).
(7) 1,4-Dihydroxy-2-naphthoyl-CoA <=> 1,4-Dihydroxy-2-naphthoate. 1,4-Dihydroxy-2-naphthoyl-CoA + H2O <=> 1,4-Dihydroxy-2-naphthoate + CoA (R07262, EC 3.1.2.28). Catalysed by 1,4-dihydroxy-2-naphthoyl-CoA hydrolase: menI (ECs_2393).
(8) 1,4-Dihydroxy-2-naphthoate + all-trans-Polyprenyl diphosphate <=> Demethylmenaquinol. all-trans-Polyprenyl diphosphate + 1,4-Dihydroxy-2-naphthoate <=> Demethylmenaquinol + Diphosphate + CO2 (R10757, EC 2.5.1.74). Catalysed by 1,4-dihydroxy-2-naphthoate polyprenyltransferase: menA (ECs_4857).
(9) Demethylmenaquinol <=> Menaquinol. Demethylmenaquinol + S-Adenosyl-L-methionine <=> Menaquinol + S-Adenosyl-L-homocysteine (R09736, EC 2.1.1.163). Catalysed by demethylmenaquinone methyltransferase / 2-methoxy-6-polyprenyl-1,4-benzoquinol methylase: ubiE (ECs_4763).

Ubiquinone biosynthesis, prokaryotes, chorismate (+ polyprenyl-PP) => ubiquinol (module M00117, complete in this genome)
(1) Chorismate <=> 4-Hydroxybenzoate. 4-Hydroxybenzoate + Pyruvate <=> Chorismate (R01302, EC 4.1.3.40). Catalysed by chorismate lyase: ubiC (ECs_5022).
(2) 4-Hydroxybenzoate + all-trans-Polyprenyl diphosphate <=> 4-Hydroxy-3-polyprenylbenzoate. all-trans-Polyprenyl diphosphate + 4-Hydroxybenzoate <=> 4-Hydroxy-3-polyprenylbenzoate + Diphosphate (R05000, EC 2.5.1.39). Catalysed by 4-hydroxybenzoate polyprenyltransferase: ubiA (ECs_5023).
(3) 4-Hydroxy-3-polyprenylbenzoate <=> 2-Polyprenylphenol. 2-Polyprenylphenol + CO2 <=> 4-Hydroxy-3-polyprenylbenzoate (R04985, EC 4.1.1.98). Catalysed by 4-hydroxy-3-polyprenylbenzoate decarboxylase: ubiD (ECs_4771); flavin prenyltransferase: ubiX (ECs_3195), kpdB (ECs_3593).
(4) 2-Polyprenylphenol <=> 2-Polyprenyl-6-hydroxyphenol. 2-Polyprenylphenol + NADPH + H+ + Oxygen <=> 2-Polyprenyl-6-hydroxyphenol + NADP+ + H2O (R08768, EC 1.14.13.240). Catalysed by 2-polyprenylphenol 6-hydroxylase: ubiI (ECs_3777).
(5) 2-Polyprenyl-6-hydroxyphenol <=> 2-Polyprenyl-6-methoxyphenol. 2-Polyprenyl-6-hydroxyphenol + S-Adenosyl-L-methionine <=> 2-Polyprenyl-6-methoxyphenol + S-Adenosyl-L-homocysteine (R08769, EC 2.1.1.222). Catalysed by 2-polyprenyl-6-hydroxyphenyl methylase / 3-demethylubiquinone-9 3-methyltransferase: ubiG (ECs_3115).
(6) 2-Polyprenyl-6-methoxyphenol <=> 2-Methoxy-6-all-trans-polyprenyl-1,4-benzoquinol. 2-Polyprenyl-6-methoxyphenol + Oxygen <=> 2-Methoxy-6-all-trans-polyprenyl-1,4-benzoquinol + H2O (R12658, EC 1.14.13.-). Catalysed by 2-octaprenyl-6-methoxyphenol hydroxylase: ubiH (ECs_3778).
(7) 2-Methoxy-6-all-trans-polyprenyl-1,4-benzoquinol <=> 5-Methoxy-2-methyl-3-(all-trans-polyprenyl)benzene-1,4-diol. S-Adenosyl-L-methionine + 2-Methoxy-6-all-trans-polyprenyl-1,4-benzoquinol <=> S-Adenosyl-L-homocysteine + 5-Methoxy-2-methyl-3-(all-trans-polyprenyl)benzene-1,4-diol (R09737, EC 2.1.1.201). Catalysed by demethylmenaquinone methyltransferase / 2-methoxy-6-polyprenyl-1,4-benzoquinol methylase: ubiE.
(8) 5-Methoxy-2-methyl-3-(all-trans-polyprenyl)benzene-1,4-diol <=> 3-Demethylubiquinol. 5-Methoxy-2-methyl-3-(all-trans-polyprenyl)benzene-1,4-diol + Reduced acceptor + Oxygen <=> 3-Demethylubiquinol + Acceptor + H2O (R12067, EC 1.14.99.60). Catalysed by 3-demethoxyubiquinol 3-hydroxylase: ubiF (ECs_0700).
(9) 3-Demethylubiquinol <=> Ubiquinol. S-Adenosyl-L-methionine + 3-Demethylubiquinol <=> S-Adenosyl-L-homocysteine + Ubiquinol (R12657, EC 2.1.1.64). Catalysed by 2-polyprenyl-6-hydroxyphenyl methylase / 3-demethylubiquinone-9 3-methyltransferase: ubiG.

C5 isoprenoid biosynthesis, non-mevalonate pathway (module M00096, complete in this genome)
(1) D-Glyceraldehyde 3-phosphate + Pyruvate <=> 1-Deoxy-D-xylulose 5-phosphate. Pyruvate + D-Glyceraldehyde 3-phosphate <=> 1-Deoxy-D-xylulose 5-phosphate + CO2 (R05636, EC 2.2.1.7). Catalysed by 1-deoxy-D-xylulose-5-phosphate synthase: dxs (ECs_0474).
(2) 1-Deoxy-D-xylulose 5-phosphate <=> 2-C-Methyl-D-erythritol 4-phosphate. 2-C-Methyl-D-erythritol 4-phosphate + NADP+ <=> 1-Deoxy-D-xylulose 5-phosphate + NADPH + H+ (R05688, EC 1.1.1.267). Catalysed by 1-deoxy-D-xylulose-5-phosphate reductoisomerase: dxr (ECs_0175).
(3) 2-C-Methyl-D-erythritol 4-phosphate <=> 4-(Cytidine 5'-diphospho)-2-C-methyl-D-erythritol. 2-C-Methyl-D-erythritol 4-phosphate + CTP <=> 4-(Cytidine 5'-diphospho)-2-C-methyl-D-erythritol + Diphosphate (R05633, EC 2.7.7.60). Catalysed by 2-C-methyl-D-erythritol 4-phosphate cytidylyltransferase: ispD (ECs_3601).
(4) 4-(Cytidine 5'-diphospho)-2-C-methyl-D-erythritol <=> 2-Phospho-4-(cytidine 5'-diphospho)-2-C-methyl-D-erythritol. 4-(Cytidine 5'-diphospho)-2-C-methyl-D-erythritol + ATP <=> 2-Phospho-4-(cytidine 5'-diphospho)-2-C-methyl-D-erythritol + ADP (R05634, EC 2.7.1.148). Catalysed by 4-diphosphocytidyl-2-C-methyl-D-erythritol kinase: ispE (ECs_1713).
(5) 2-Phospho-4-(cytidine 5'-diphospho)-2-C-methyl-D-erythritol <=> 2-C-Methyl-D-erythritol 2,4-cyclodiphosphate. 2-Phospho-4-(cytidine 5'-diphospho)-2-C-methyl-D-erythritol <=> 2-C-Methyl-D-erythritol 2,4-cyclodiphosphate + CMP (R05637, EC 4.6.1.12). Catalysed by 2-C-methyl-D-erythritol 2,4-cyclodiphosphate synthase: ispF (ECs_3600).
(6) 2-C-Methyl-D-erythritol 2,4-cyclodiphosphate <=> 1-Hydroxy-2-methyl-2-butenyl 4-diphosphate. 2-C-Methyl-D-erythritol 2,4-cyclodiphosphate + 2 Reduced ferredoxin <=> 1-Hydroxy-2-methyl-2-butenyl 4-diphosphate + H2O + 2 Oxidized ferredoxin (R08689, EC 1.17.7.1). Catalysed by (E)-4-hydroxy-3-methylbut-2-enyl-diphosphate synthase: ispG (ECs_3377). Alternatively: 1-Hydroxy-2-methyl-2-butenyl 4-diphosphate + H2O + Oxidized flavodoxin <=> 2-C-Methyl-D-erythritol 2,4-cyclodiphosphate + Reduced flavodoxin (R10859, EC 1.17.7.3). Catalysed by (E)-4-hydroxy-3-methylbut-2-enyl-diphosphate synthase: ispG.
(7) 1-Hydroxy-2-methyl-2-butenyl 4-diphosphate <=> Isopentenyl diphosphate. 1-Hydroxy-2-methyl-2-butenyl 4-diphosphate + 2 Reduced ferredoxin + 2 H+ <=> Isopentenyl diphosphate + 2 Oxidized ferredoxin + H2O (R05884, EC 1.17.7.4). Catalysed by 4-hydroxy-3-methylbut-2-en-1-yl diphosphate reductase: ispH (ECs_0032).
(8) Isopentenyl diphosphate <=> Dimethylallyl diphosphate (R01123, EC 5.3.3.2). Catalysed by isopentenyl-diphosphate Delta-isomerase: idi (ECs_3761).

Siroheme biosynthesis, glutamyl-tRNA => siroheme (module M00846, complete in this genome)
(1) L-Glutamyl-tRNA(Glu) <=> (S)-4-Amino-5-oxopentanoate. Reaction R04109 (hemA), as in step 2 of module M00121.
(2) (S)-4-Amino-5-oxopentanoate <=> 5-Aminolevulinate. Reaction R02272 (hemL), as in step 3 of module M00121.
(3) 5-Aminolevulinate <=> Porphobilinogen. Reaction R00036 (hemB), as in step 4 of module M00121.
(4) Porphobilinogen <=> Hydroxymethylbilane. Reaction R00084 (hemC), as in step 5 of module M00121.
(5) Hydroxymethylbilane <=> Uroporphyrinogen III. Reaction R03165 (hemD), as in step 6 of module M00121.
(6) Uroporphyrinogen III <=> Precorrin 2. 2 S-Adenosyl-L-methionine + Uroporphyrinogen III <=> 2 S-Adenosyl-L-homocysteine + Precorrin 2 (R03194, EC 2.1.1.107). Catalysed by uroporphyrin-III C-methyltransferase / precorrin-2 dehydrogenase / sirohydrochlorin ferrochelatase: cysG (ECs_4219); uroporphyrin-III C-methyltransferase: hemX (ECs_4733).
(7) Precorrin 2 <=> Sirohydrochlorin. Precorrin 2 + NAD+ <=> Sirohydrochlorin + NADH + H+ (R03947, EC 1.3.1.76). Catalysed by uroporphyrin-III C-methyltransferase / precorrin-2 dehydrogenase / sirohydrochlorin ferrochelatase: cysG.
(8) Sirohydrochlorin <=> Siroheme. Siroheme + 2 H+ <=> Fe2+ + Sirohydrochlorin (R02864, EC 4.99.1.4). Catalysed by uroporphyrin-III C-methyltransferase / precorrin-2 dehydrogenase / sirohydrochlorin ferrochelatase: cysG.

Ubiquinone biosynthesis, O2-independent, prokaryotes, chorismate (+ polyprenyl-PP) => ubiquinol (module M00989, complete in this genome)
(1) Chorismate <=> 4-Hydroxybenzoate. Reaction R01302 (ubiC), as in step 1 of module M00117.
(2) 4-Hydroxybenzoate + all-trans-Polyprenyl diphosphate <=> 4-Hydroxy-3-polyprenylbenzoate. Reaction R05000 (ubiA), as in step 2 of module M00117.
(3) 4-Hydroxy-3-polyprenylbenzoate <=> 2-Polyprenylphenol. Reaction R04985 (ubiD, ubiX, kpdB), as in step 3 of module M00117.
(4) 2-Polyprenylphenol <=> 2-Polyprenyl-6-hydroxyphenol. 2-Polyprenylphenol + Prephenate + Acceptor <=> 2-Polyprenyl-6-hydroxyphenol + Phenylpyruvate + CO2 + Reduced acceptor (R13439, EC 1.97.1.15). Catalysed by 2-(all-trans-polyprenyl)phenol 6-hydroxylase (prephenate) UbiU: yhbU (ECs_4039); 2-(all-trans-polyprenyl)phenol 6-hydroxylase (prephenate) UbiV: yhbV (ECs_4040).
(5) 2-Polyprenyl-6-hydroxyphenol <=> 2-Polyprenyl-6-methoxyphenol. Reaction R08769 (ubiG), as in step 5 of module M00117.
(6) 2-Polyprenyl-6-methoxyphenol <=> 2-Methoxy-6-all-trans-polyprenyl-1,4-benzoquinol. 2-Polyprenyl-6-methoxyphenol + Prephenate + Acceptor <=> 2-Methoxy-6-all-trans-polyprenyl-1,4-benzoquinol + Phenylpyruvate + CO2 + Reduced acceptor (R13440, EC 1.97.1.15). Catalysed by 2-(all-trans-polyprenyl)phenol 6-hydroxylase (prephenate) UbiU: yhbU; 2-(all-trans-polyprenyl)phenol 6-hydroxylase (prephenate) UbiV: yhbV.
(7) 2-Methoxy-6-all-trans-polyprenyl-1,4-benzoquinol <=> 5-Methoxy-2-methyl-3-(all-trans-polyprenyl)benzene-1,4-diol. Reaction R09737 (ubiE), as in step 7 of module M00117.
(8) 5-Methoxy-2-methyl-3-(all-trans-polyprenyl)benzene-1,4-diol <=> 3-Demethylubiquinol. 5-Methoxy-2-methyl-3-(all-trans-polyprenyl)benzene-1,4-diol + Prephenate + Acceptor <=> 3-Demethylubiquinol + Phenylpyruvate + CO2 + Reduced acceptor (R13441, EC 1.97.1.15). Catalysed by 2-(all-trans-polyprenyl)phenol 6-hydroxylase (prephenate) UbiU: yhbU; 2-(all-trans-polyprenyl)phenol 6-hydroxylase (prephenate) UbiV: yhbV.
(9) 3-Demethylubiquinol <=> Ubiquinol. Reaction R12657 (ubiG), as in step 9 of module M00117.

Shikimate pathway, phosphoenolpyruvate + erythrose-4P => chorismate (module M00022, complete in this genome)
(1) Phosphoenolpyruvate + D-Erythrose 4-phosphate <=> 2-Dehydro-3-deoxy-D-arabino-heptonate 7-phosphate. Phosphoenolpyruvate + D-Erythrose 4-phosphate + H2O <=> 2-Dehydro-3-deoxy-D-arabino-heptonate 7-phosphate + Orthophosphate (R01826, EC 2.5.1.54). Catalysed by 3-deoxy-7-phosphoheptulonate synthase: aroG (ECs_0782), aroH (ECs_2411), aroF (ECs_3464).
(2) 2-Dehydro-3-deoxy-D-arabino-heptonate 7-phosphate <=> 3-Dehydroquinate. 2-Dehydro-3-deoxy-D-arabino-heptonate 7-phosphate <=> 3-Dehydroquinate + Orthophosphate (R03083, EC 4.2.3.4). Catalysed by 3-dehydroquinate synthase: aroB (ECs_4231).
(3) 3-Dehydroquinate <=> 3-Dehydroshikimate. 3-Dehydroquinate <=> 3-Dehydroshikimate + H2O (R03084, EC 4.2.1.10). Catalysed by 3-dehydroquinate dehydratase I: aroD (ECs_2400).
(4) 3-Dehydroshikimate <=> Shikimate. Shikimate + NADP+ <=> 3-Dehydroshikimate + NADPH + H+ (R02413, EC 1.1.1.25, 1.1.1.282). Catalysed by shikimate dehydrogenase: aroE (ECs_4147); quinate/shikimate dehydrogenase: ydiB (ECs_2399).
(5) Shikimate <=> Shikimate 3-phosphate. ATP + Shikimate <=> ADP + Shikimate 3-phosphate (R02412, EC 2.7.1.71). Catalysed by shikimate kinase: aroL (ECs_0438), aroK (ECs_4232).
(6) Shikimate 3-phosphate <=> 5-O-(1-Carboxyvinyl)-3-phosphoshikimate. Phosphoenolpyruvate + Shikimate 3-phosphate <=> Orthophosphate + 5-O-(1-Carboxyvinyl)-3-phosphoshikimate (R03460, EC 2.5.1.19). Catalysed by 3-phosphoshikimate 1-carboxyvinyltransferase: aroA (ECs_0991).
(7) 5-O-(1-Carboxyvinyl)-3-phosphoshikimate <=> Chorismate. 5-O-(1-Carboxyvinyl)-3-phosphoshikimate <=> Chorismate + Orthophosphate (R01714, EC 4.2.3.5). Catalysed by chorismate synthase: aroC (ECs_3213).

Tryptophan biosynthesis, chorismate => tryptophan (module M00023, complete in this genome)
(1) Chorismate <=> Anthranilate. Chorismate + Ammonia <=> Anthranilate + Pyruvate + H2O (R00985, EC 4.1.3.27). Catalysed by anthranilate synthase component I: trpE (ECs_1836); anthranilate synthase/phosphoribosyltransferase: trpD (ECs_1835). Alternatively: Chorismate + L-Glutamine <=> Anthranilate + Pyruvate + L-Glutamate (R00986, EC 4.1.3.27). Catalysed by anthranilate synthase component I: trpE; anthranilate synthase/phosphoribosyltransferase: trpD.
(2) Anthranilate <=> N-(5-Phospho-D-ribosyl)anthranilate. N-(5-Phospho-D-ribosyl)anthranilate + Diphosphate <=> Anthranilate + 5-Phospho-alpha-D-ribose 1-diphosphate (R01073, EC 2.4.2.18). Catalysed by anthranilate synthase/phosphoribosyltransferase: trpD.
(3) N-(5-Phospho-D-ribosyl)anthranilate <=> 1-(2-Carboxyphenylamino)-1-deoxy-D-ribulose 5-phosphate (R03509, EC 5.3.1.24). Catalysed by indole-3-glycerol phosphate synthase / phosphoribosylanthranilate isomerase: trpC (ECs_1834).
(4) 1-(2-Carboxyphenylamino)-1-deoxy-D-ribulose 5-phosphate <=> Indoleglycerol phosphate. 1-(2-Carboxyphenylamino)-1-deoxy-D-ribulose 5-phosphate <=> Indoleglycerol phosphate + CO2 + H2O (R03508, EC 4.1.1.48). Catalysed by indole-3-glycerol phosphate synthase / phosphoribosylanthranilate isomerase: trpC.
(5) Indoleglycerol phosphate <=> L-Tryptophan. L-Serine + Indoleglycerol phosphate <=> L-Tryptophan + D-Glyceraldehyde 3-phosphate + H2O (R02722, EC 4.2.1.20). Catalysed by tryptophan synthase alpha chain: trpA (ECs_1832); tryptophan synthase beta chain: trpB (ECs_1833).

Glyoxylate cycle (module M00012, complete in this genome)
(1) Acetyl-CoA + Oxaloacetate <=> Citrate. Citrate + CoA <=> Acetyl-CoA + H2O + Oxaloacetate (R00351, EC 2.3.3.1, 2.3.3.5). Catalysed by citrate synthase: gltA (ECs_0745); 2-methylcitrate synthase: prpC (ECs_0386).
(2) Citrate <=> cis-Aconitate. Citrate <=> cis-Aconitate + H2O (R01325, EC 4.2.1.3). Catalysed by aconitate hydratase 2 / 2-methylisocitrate dehydratase: acnB (ECs_0122); aconitate hydratase A / 2-methylisocitrate dehydratase: acnA (ECs_1849).
(3) cis-Aconitate <=> Isocitrate. Isocitrate <=> cis-Aconitate + H2O (R01900, EC 4.2.1.3). Catalysed by aconitate hydratase 2 / 2-methylisocitrate dehydratase: acnB; aconitate hydratase A / 2-methylisocitrate dehydratase: acnA.
(4) Isocitrate <=> Glyoxylate. Isocitrate <=> Succinate + Glyoxylate (R00479, EC 4.1.3.1). Catalysed by isocitrate/methylisocitrate lyase: aceA (ECs_4933).
(5) Acetyl-CoA + Glyoxylate <=> (S)-Malate. (S)-Malate + CoA <=> Acetyl-CoA + H2O + Glyoxylate (R00472, EC 2.3.3.9). Catalysed by malate synthase: aceB (ECs_4932).
(6) (S)-Malate <=> Oxaloacetate. (S)-Malate + NAD+ <=> Oxaloacetate + NADH + H+ (R00342, EC 1.1.1.37). Catalysed by malate dehydrogenase: mdh (ECs_4109).

Threonine biosynthesis, aspartate => homoserine => threonine (module M00018, complete in this genome)
(1) L-Aspartate <=> 4-Phospho-L-aspartate. ATP + L-Aspartate <=> ADP + 4-Phospho-L-aspartate (R00480, EC 2.7.2.4). Catalysed by aspartate kinase: lysC (ECs_5007); bifunctional aspartokinase / homoserine dehydrogenase 1: thrA (ECs_0002); bifunctional aspartokinase / homoserine dehydrogenase 2: metL (ECs_4869).
(2) 4-Phospho-L-aspartate <=> L-Aspartate 4-semialdehyde. L-Aspartate 4-semialdehyde + Orthophosphate + NADP+ <=> 4-Phospho-L-aspartate + NADPH + H+ (R02291, EC 1.2.1.11). Catalysed by aspartate-semialdehyde dehydrogenase: asd (ECs_4278).
(3) L-Aspartate 4-semialdehyde <=> L-Homoserine. L-Homoserine + NAD+ <=> L-Aspartate 4-semialdehyde + NADH + H+ (R01773, EC 1.1.1.3). Catalysed by bifunctional aspartokinase / homoserine dehydrogenase 1: thrA; bifunctional aspartokinase / homoserine dehydrogenase 2: metL. Alternatively: L-Homoserine + NADP+ <=> L-Aspartate 4-semialdehyde + NADPH + H+ (R01775, EC 1.1.1.3). Catalysed by bifunctional aspartokinase / homoserine dehydrogenase 1: thrA; bifunctional aspartokinase / homoserine dehydrogenase 2: metL.
(4) L-Homoserine <=> O-Phospho-L-homoserine. ATP + L-Homoserine <=> ADP + O-Phospho-L-homoserine (R01771, EC 2.7.1.39). Catalysed by homoserine kinase: thrB (ECs_0003).
